Path2Models BMID000000141502: Fatty acid degradation
Organism: Escherichia coli O139:H28 (strain E24377A / ETEC)
35 reactions and 28 genes.
The model assigns no subsystems; reactions are grouped by the KEGG pathway of their KEGG reaction, so a group may be only a fragment of its pathway. Arrows are two-way because the pipeline did not curate directions.

1. Palmitoyl-CoA:oxygen 2-oxidoreductase (MNXR54966_i), EC 1.3.3.6, 1.3.8.7, 1.3.8.8, 1.3.8.9, 1.3.99.-, 1.3.99.13, 1.3.99.3
   H(+) + palmitoyl-CoA + FAD ⇌ H(+) + FADH2 + (E)-hexadec-2-enoyl-CoA  (intracellular)
   Genes: EcE24377A_0253
   KEGG R01279

2. (S)-3-Hydroxyhexadecanoyl-CoA hydro-lyase (MNXR1871_i), EC 4.2.1.17, 4.2.1.74
   H2O + (E)-hexadec-2-enoyl-CoA ⇌ (S)-3-hydroxypalmitoyl-CoA  (intracellular)
   Genes: EcE24377A_1578 or EcE24377A_2637 or EcE24377A_4365
   KEGG R04738

3. (S)-3-Hydroxyhexadecanoyl-CoA:NAD+ oxidoreductase (MNXR2906_i), EC 1.1.1.211, 1.1.1.35
   H(+) + NADH(2-) + 3-oxopalmitoyl-CoA(4-) ⇌ NAD(+) + (S)-3-hydroxypalmitoyl-CoA  (intracellular)
   Genes: EcE24377A_2637 or EcE24377A_4365
   KEGG R04737

4. (S)-3-Hydroxybutanoyl-CoA:NAD+ oxidoreductase (MNXR2899_i), EC 1.1.1.157, 1.1.1.211, 1.1.1.35
   H(+) + NADH(2-) + acetoacetyl-CoA(4-) ⇌ (S)-3-hydroxybutanoyl-CoA(4-) + NAD(+)  (intracellular)
   Genes: EcE24377A_2637 or EcE24377A_4365 or EcE24377A_1580 or EcE24377A_1667
   KEGG R01975

5. (S)-3-Hydroxybutanoyl-CoA hydro-lyase (MNXR1863_i), EC 4.2.1.-, 4.2.1.116, 4.2.1.17, 4.2.1.55
   H2O + crotonoyl-CoA(4-) ⇌ (S)-3-hydroxybutanoyl-CoA(4-)  (intracellular)
   Genes: EcE24377A_1578 or EcE24377A_2637 or EcE24377A_4365 or MetaCyc_GH7P_1560_MONOMER or MetaCyc_GH7P_1566_MONOMER or MetaCyc_GH7P_4751_MONOMER
   KEGG R03026

6. (S)-3-Hydroxybutanoyl-CoA 3-epimerase (MNXR6494_i), EC 5.1.2.3
   (R)-3-hydroxybutanoyl-CoA(4-) ⇌ (S)-3-hydroxybutanoyl-CoA(4-)  (intracellular)
   Genes: EcE24377A_2637 or EcE24377A_4365
   KEGG R03276

7. (S)-hydroxyhexanoyl-CoA:NAD+ oxidoreductase (MNXR2901_i), EC 1.1.1.211, 1.1.1.35
   H(+) + NADH(2-) + 3-oxohexanoyl-CoA ⇌ (S)-3-hydroxyhexanoyl-CoA + NAD(+)  (intracellular)
   Genes: EcE24377A_2637 or EcE24377A_4365
   KEGG R04748

8. (S)-Hydroxyhexanoyl-CoA hydro-lyase (MNXR1866_i), EC 4.2.1.-, 4.2.1.17, 4.2.1.74
   H2O + trans-hex-2-enoyl-CoA ⇌ (S)-3-hydroxyhexanoyl-CoA  (intracellular)
   Genes: EcE24377A_1578 or EcE24377A_2637 or EcE24377A_4365
   KEGG R04749

9. (S)-hydroxyoctanoyl-CoA:NAD+ oxidoreductase (MNXR2902_i), EC 1.1.1.211, 1.1.1.35
   H(+) + NADH(2-) + 3-oxooctanoyl-CoA ⇌ (S)-3-hydroxyoctanoyl-CoA + NAD(+)  (intracellular)
   Genes: EcE24377A_2637 or EcE24377A_4365
   KEGG R04745

10. (S)-Hydroxyoctanoyl-CoA hydro-lyase (MNXR1867_i), EC 4.2.1.17, 4.2.1.74
   H2O + trans-oct-2-enoyl-CoA ⇌ (S)-3-hydroxyoctanoyl-CoA  (intracellular)
   Genes: EcE24377A_1578 or EcE24377A_2637 or EcE24377A_4365
   KEGG R04746

11. (S)-hydroxydecanoyl-CoA:NAD+ oxidoreductase (MNXR2903_i), EC 1.1.1.211, 1.1.1.35
   H(+) + NADH(2-) + 3-oxodecanoyl-CoA ⇌ (S)-3-hydroxydecanoyl-CoA + NAD(+)  (intracellular)
   Genes: EcE24377A_2637 or EcE24377A_4365
   KEGG R04743

12. (S)-Hydroxydecanoyl-CoA hydro-lyase (MNXR1868_i), EC 4.2.1.17, 4.2.1.74
   H2O + trans-dec-2-enoyl-CoA ⇌ (S)-3-hydroxydecanoyl-CoA  (intracellular)
   Genes: EcE24377A_1578 or EcE24377A_2637 or EcE24377A_4365 or MetaCyc_GH7P_1560_MONOMER or MetaCyc_GH7P_1566_MONOMER or MetaCyc_GH7P_4751_MONOMER
   KEGG R04744

13. (S)-3-hydroxydodecanoyl-CoA:NAD+ oxidoreductase (MNXR2904_i), EC 1.1.1.211, 1.1.1.35
   H(+) + NADH(2-) + 3-oxolauroyl-CoA ⇌ (S)-3-hydroxylauroyl-CoA + NAD(+)  (intracellular)
   Genes: EcE24377A_2637 or EcE24377A_4365
   KEGG R04741

14. (S)-3-Hydroxydodecanoyl-CoA hydro-lyase (MNXR1869_i), EC 4.2.1.17, 4.2.1.74
   H2O + trans-dodec-2-enoyl-CoA(4-) ⇌ (S)-3-hydroxylauroyl-CoA  (intracellular)
   Genes: EcE24377A_1578 or EcE24377A_2637 or EcE24377A_4365
   KEGG R04170

15. primary_alcohol:NAD+ oxidoreductase (MNXR5765_i), EC 1.1.1.1, 1.1.1.71
   H(+) + NADH(2-) + aldehyde ⇌ NAD(+) + a primary alcohol  (intracellular)
   Genes: EcE24377A_0381 or EcE24377A_1389 or EcE24377A_1660 or EcE24377A_4087 or MetaCyc_GH7P_379_MONOMER or MetaCyc_GH7P_1647_MONOMER or MetaCyc_GH7P_3460_MONOMER or MetaCyc_GH7P_1379_MONOMER or MetaCyc_GH7P_4064_MONOMER
   KEGG R00623, R07326

16. (S)-3-Hydroxytetradecanoyl-CoA:NAD+ oxidoreductase (MNXR2905_i), EC 1.1.1.211, 1.1.1.35
   H(+) + NADH(2-) + 3-oxotetradecanoyl-CoA ⇌ (S)-3-hydroxytetradecanoyl-CoA + NAD(+)  (intracellular)
   Genes: EcE24377A_2637 or EcE24377A_4365
   KEGG R04739

17. (S)-3-Hydroxytetradecanoyl-CoA hydro-lyase (MNXR1870_i), EC 4.2.1.17, 4.2.1.74
   H2O + trans-tetradec-2-enoyl-CoA ⇌ (S)-3-hydroxytetradecanoyl-CoA  (intracellular)
   Genes: EcE24377A_1578 or EcE24377A_2637 or EcE24377A_4365
   KEGG R04740

18. rubredoxin:NAD+ oxidoreductase (MNXR20782_i), EC 1.18.1.1, 1.18.1.3, 1.18.1.4
   H(+) + 2 a reduced rubredoxin + NAD(+) ⇌ NADH(2-) + 2 an oxidized rubredoxin  (intracellular)
   Genes: EcE24377A_2827
   KEGG R02000

19. Aldehyde:NAD+ oxidoreductase (MNXR5569_i), EC 1.2.1.3, 1.2.1.5
   H2O + aldehyde + NAD(+) ⇌ 2 H(+) + NADH(2-) + fatty acid anion  (intracellular)
   Genes: MetaCyc_GH7P_1560_MONOMER or MetaCyc_GH7P_4063_MONOMER
   KEGG R00538, R00631

20. Decanoyl-CoA:(acceptor) 2,3-oxidoreductase (MNXR54963_i), EC 1.3.3.6, 1.3.8.7, 1.3.8.8, 1.3.99.-, 1.3.99.13, 1.3.99.3
   H(+) + FADH2 + trans-dec-2-enoyl-CoA ⇌ H(+) + decanoyl-CoA + FAD  (intracellular)
   Genes: EcE24377A_0253
   KEGG R04754

21. Decanoyl-CoA:acetyl-CoA C-acyltransferase (MNXR346_i), EC 2.3.1.155, 2.3.1.16, 2.3.1.9
   CoA + 3-oxolauroyl-CoA ⇌ acetyl-CoA(4-) + decanoyl-CoA  (intracellular)
   Genes: EcE24377A_2638 or EcE24377A_4364
   KEGG R04742

22. butanoyl-CoA:acetyl-CoA C-butanoyltransferase (MNXR343_i), EC 2.3.1.155, 2.3.1.16, 2.3.1.9
   CoA + 3-oxohexanoyl-CoA ⇌ acetyl-CoA(4-) + butanoyl-CoA  (intracellular)
   Genes: EcE24377A_1668 or EcE24377A_3166 or EcE24377A_2638 or EcE24377A_4364
   KEGG R01177

23. Hexanoyl-CoA:acetyl-CoA C-acyltransferase (MNXR344_i), EC 2.3.1.155, 2.3.1.16, 2.3.1.9
   CoA + 3-oxooctanoyl-CoA ⇌ acetyl-CoA(4-) + hexanoyl-CoA  (intracellular)
   Genes: EcE24377A_2638 or EcE24377A_4364
   KEGG R04747

24. Octanoyl-CoA:acetyl-CoA C-acyltransferase (MNXR345_i), EC 2.3.1.155, 2.3.1.16, 2.3.1.9
   CoA + 3-oxodecanoyl-CoA ⇌ acetyl-CoA(4-) + octanoyl-CoA(4-)  (intracellular)
   Genes: EcE24377A_2638 or EcE24377A_4364
   KEGG R03778

25. Lauroyl-CoA:acetyl-CoA C-acyltransferase (MNXR347_i), EC 2.3.1.155, 2.3.1.16, 2.3.1.9
   CoA + 3-oxotetradecanoyl-CoA ⇌ acetyl-CoA(4-) + lauroyl-CoA(4-)  (intracellular)
   Genes: EcE24377A_2638 or EcE24377A_4364
   KEGG R03858

26. myristoyl-CoA:acetylCoA C-myristoyltransferase (MNXR348_i), EC 2.3.1.155, 2.3.1.16, 2.3.1.9
   CoA + 3-oxopalmitoyl-CoA(4-) ⇌ acetyl-CoA(4-) + myristoyl-CoA(4-)  (intracellular)
   Genes: EcE24377A_2638 or EcE24377A_4364
   KEGG R03991

27. Acetyl-CoA:acetyl-CoA C-acetyltransferase (MNXR341_i), EC 2.3.1.16, 2.3.1.9
   CoA + acetoacetyl-CoA(4-) ⇌ 2 acetyl-CoA(4-)  (intracellular)
   Genes: EcE24377A_1668 or EcE24377A_3166
   KEGG R00238

28. Tetradecanoyl-CoA:(acceptor) 2,3-oxidoreductase (MNXR54965_i), EC 1.3.3.6, 1.3.8.7, 1.3.8.8, 1.3.8.9, 1.3.99.-, 1.3.99.13, 1.3.99.3
   H(+) + myristoyl-CoA(4-) + FAD ⇌ H(+) + FADH2 + trans-tetradec-2-enoyl-CoA  (intracellular)
   Genes: EcE24377A_0253
   KEGG R03990

29. Lauroyl-CoA:(acceptor) 2,3-oxidoreductase (MNXR54964_i), EC 1.3.3.6, 1.3.8.7, 1.3.8.8, 1.3.99.-, 1.3.99.13, 1.3.99.3
   H(+) + lauroyl-CoA(4-) + FAD ⇌ H(+) + FADH2 + trans-dodec-2-enoyl-CoA(4-)  (intracellular)
   Genes: EcE24377A_0253
   KEGG R03857

30. Octanoyl-CoA:oxygen 2-oxidoreductase (MNXR54962_i), EC 1.3.3.6, 1.3.8.7, 1.3.8.8, 1.3.99.-, 1.3.99.13, 1.3.99.3
   H(+) + octanoyl-CoA(4-) + FAD ⇌ H(+) + FADH2 + trans-oct-2-enoyl-CoA  (intracellular)
   Genes: EcE24377A_0253
   KEGG R03777

31. Hexanoyl-CoA:(acceptor) 2,3-oxidoreductase (MNXR54961_i), EC 1.3.3.6, 1.3.8.1, 1.3.8.7, 1.3.8.8, 1.3.99.-, 1.3.99.13, 1.3.99.2, 1.3.99.3
   H(+) + FADH2 + trans-hex-2-enoyl-CoA ⇌ H(+) + hexanoyl-CoA + FAD  (intracellular)
   Genes: EcE24377A_0253
   KEGG R04751

32. Butanoyl-CoA:oxygen 2-oxidoreductase (MNXR54960_i), EC 1.3.3.6, 1.3.8.1, 1.3.8.7, 1.3.99.-, 1.3.99.2, 1.3.99.3
   H(+) + crotonoyl-CoA(4-) + FADH2 ⇌ H(+) + butanoyl-CoA + FAD  (intracellular)
   Genes: EcE24377A_0253
   KEGG R01175

33. Long-chain-fatty-acid:[acyl-carrier-protein] ligase (AMP-forming) (MNXR59248_i), EC 6.2.1.20
   ATP + oleate + holo-[acyl-carrier protein] ⇌ diphosphate(3-) + AMP + acyl-[acyl-carrier protein]  (intracellular)
   Genes: EcE24377A_3156
   KEGG R01406

34. Palmitate:CoA ligase (AMP-forming) (MNXR2003_i), EC 6.2.1.12, 6.2.1.3
   diphosphate(3-) + AMP + palmitoyl-CoA ⇌ palmitate + CoA + ATP  (intracellular)
   Genes: EcE24377A_2031 or MetaCyc_GH7P_337_MONOMER or MetaCyc_GH7P_3423_MONOMER
   KEGG R01280

35. cis,cis-3,6-Dodecadienoyl-CoA delta3-cis-delta2-trans-isomerase (MNXR41664_i), EC 5.3.3.8
   trans,cis-Lauro-2,6-dienoyl-CoA ⇌ cis,cis-3,6-Dodecadienoyl-CoA  (intracellular)
   Genes: EcE24377A_2637 or EcE24377A_4365
   KEGG R04756